blankName (saracardoso/Metabolic_Models): Transport reactions (part 16 of 21)
Organism: Homo sapiens
4034 reactions and 586 genes.

3032. Transport of LysPheIle, Extracellular
   H+ [extracellular] + Lysyl-Phenylalanyl-Isoleucine [extracellular] => H+ [cytosol] + Lysyl-Phenylalanyl-Isoleucine [cytosol]
   Genes: SLC15A1 or SLC15A2 Closed in the default model.

3033. Transport of LysTrpArg, Extracellular
   H+ [extracellular] + Lysyl-Tryptophanyl-Arginine [extracellular] => H+ [cytosol] + Lysyl-Tryptophanyl-Arginine [cytosol]
   Genes: SLC15A1 or SLC15A2 Closed in the default model.

3034. Transport of LystyrIle, Extracellular
   H+ [extracellular] + Lysyl-Tyrosyl-Isoleucine [extracellular] => H+ [cytosol] + Lysyl-Tyrosyl-Isoleucine [cytosol]
   Genes: SLC15A1 or SLC15A2 Closed in the default model.

3035. Transport of LysValPhe, Extracellular
   H+ [extracellular] + Lysyl-Valyl-Phenylalanine [extracellular] => H+ [cytosol] + Lysyl-Valyl-Phenylalanine [cytosol]
   Genes: SLC15A1 or SLC15A2 Closed in the default model.

3036. Transport of LysValTrp, Extracellular
   H+ [extracellular] + Lysyl-Valyl-Tryptophan [extracellular] => H+ [cytosol] + Lysyl-Valyl-Tryptophan [cytosol]
   Genes: SLC15A1 or SLC15A2 Closed in the default model.

3037. Transport of MetArgLeu, Extracellular
   H+ [extracellular] + Methionyl-Arginyl-Leucine [extracellular] => H+ [cytosol] + Methionyl-Arginyl-Leucine [cytosol]
   Genes: SLC15A1 or SLC15A2 Closed in the default model.

3038. Transport of MetAsntyr, Extracellular
   H+ [extracellular] + Methionyl-Asparaginyl-Tyrosine [extracellular] => H+ [cytosol] + Methionyl-Asparaginyl-Tyrosine [cytosol]
   Genes: SLC15A1 or SLC15A2 Closed in the default model.

3039. Transport of MetGlntyr, Extracellular
   H+ [extracellular] + Methionyl-Glutaminyl-Tyrosine [extracellular] => H+ [cytosol] + Methionyl-Glutaminyl-Tyrosine [cytosol]
   Genes: SLC15A1 or SLC15A2 Closed in the default model.

3040. Transport of MetGlyArg, Extracellular
   H+ [extracellular] + Methionyl-Glycyl-Arginine [extracellular] => H+ [cytosol] + Methionyl-Glycyl-Arginine [cytosol]
   Genes: SLC15A1 or SLC15A2 Closed in the default model.

3041. Transport of MetHisLys, Extracellular
   H+ [extracellular] + Methionyl-Histidyl-Lysine [extracellular] => H+ [cytosol] + Methionyl-Histidyl-Lysine [cytosol]
   Genes: SLC15A1 or SLC15A2 Closed in the default model.

3042. Transport of MetMetIle, Extracellular
   H+ [extracellular] + Methionyl-Methionyl-Isoleucine [extracellular] => H+ [cytosol] + Methionyl-Methionyl-Isoleucine [cytosol]
   Genes: SLC15A1 or SLC15A2 Closed in the default model.

3043. Transport of MetPheArg, Extracellular
   H+ [extracellular] + Methionyl-Phenylalanyl-Arginine [extracellular] => H+ [cytosol] + Methionyl-Phenylalanyl-Arginine [cytosol]
   Genes: SLC15A1 or SLC15A2 Closed in the default model.

3044. Transport of MetTrpPhe, Extracellular
   H+ [extracellular] + Methionyl-Tryptophanyl-Phenylalanine [extracellular] => H+ [cytosol] + Methionyl-Tryptophanyl-Phenylalanine [cytosol]
   Genes: SLC15A1 or SLC15A2 Closed in the default model.

3045. Transport of PheAsnMet, Extracellular
   H+ [extracellular] + Phenylalanyl-Asparaginyl-Methionine [extracellular] => H+ [cytosol] + Phenylalanyl-Asparaginyl-Methionine [cytosol]
   Genes: SLC15A1 or SLC15A2 Closed in the default model.

3046. Transport of PheAsp, Extracellular
   H+ [extracellular] + Phenylalanyl-Aspartate [extracellular] => H+ [cytosol] + Phenylalanyl-Aspartate [cytosol]
   Genes: SLC15A1 or SLC15A2 Closed in the default model.

3047. Transport of PheGlnPhe, Extracellular
   H+ [extracellular] + Phenylalanyl-Glutaminyl-Phenylalanine [extracellular] => H+ [cytosol] + Phenylalanyl-Glutaminyl-Phenylalanine [cytosol]
   Genes: SLC15A1 or SLC15A2 Closed in the default model.

3048. Transport of PheLeu, Extracellular
   H+ [extracellular] + Phenylalanyl-Leucine [extracellular] => H+ [cytosol] + Phenylalanyl-Leucine [cytosol]
   Genes: SLC15A1 or SLC15A2 Closed in the default model.

3049. Transport of PheLeuAsp, Extracellular
   H+ [extracellular] + Phenylalanyl-Leucyl-Aspartate [extracellular] => H+ [cytosol] + Phenylalanyl-Leucyl-Aspartate [cytosol]
   Genes: SLC15A1 or SLC15A2 Closed in the default model.

3050. Transport of PheLeuHis, Extracellular
   H+ [extracellular] + Phenylalanyl-Leucyl-Histidine [extracellular] => H+ [cytosol] + Phenylalanyl-Leucyl-Histidine [cytosol]
   Genes: SLC15A1 or SLC15A2 Closed in the default model.

3051. Transport of PheLysAla, Extracellular
   H+ [extracellular] + Phenylalanyl-Lysyl-Alanine [extracellular] => H+ [cytosol] + Phenylalanyl-Lysyl-Alanine [cytosol]
   Genes: SLC15A1 or SLC15A2 Closed in the default model.

3052. Transport of PheLysPro, Extracellular
   H+ [extracellular] + Phenylalanyl-Lysyl-Proline [extracellular] => H+ [cytosol] + Phenylalanyl-Lysyl-Proline [cytosol]
   Genes: SLC15A1 or SLC15A2 Closed in the default model.

3053. Transport of PhePhe, Extracellular
   H+ [extracellular] + Phenylalanyl-Phenylalanine [extracellular] => H+ [cytosol] + Phenylalanyl-Phenylalanine [cytosol]
   Genes: SLC15A1 or SLC15A2 Closed in the default model.

3054. Transport of PhePheAsn, Extracellular
   H+ [extracellular] + Phenylalanyl-Phenylalaninyl-Asparagine [extracellular] => H+ [cytosol] + Phenylalanyl-Phenylalaninyl-Asparagine [cytosol]
   Genes: SLC15A1 or SLC15A2 Closed in the default model.

3055. Transport of PhePheThr, Extracellular
   H+ [extracellular] + Phenylalanyl-Phenylalaninyl-Threonine [extracellular] => H+ [cytosol] + Phenylalanyl-Phenylalaninyl-Threonine [cytosol]
   Genes: SLC15A1 or SLC15A2 Closed in the default model.

3056. Transport of PheProArg, Extracellular
   H+ [extracellular] + Phenylalanyl-Prolyl-Arginine [extracellular] => H+ [cytosol] + Phenylalanyl-Prolyl-Arginine [cytosol]
   Genes: SLC15A1 or SLC15A2 Closed in the default model.

3057. Transport of PheSerTrp, Extracellular
   H+ [extracellular] + Phenylalanyl-Seryl-Tryptophan [extracellular] => H+ [cytosol] + Phenylalanyl-Seryl-Tryptophan [cytosol]
   Genes: SLC15A1 or SLC15A2 Closed in the default model.

3058. Transport of PheThrLys, Extracellular
   H+ [extracellular] + Phenylalanyl-Threonyl-Lysine [extracellular] => H+ [cytosol] + Phenylalanyl-Threonyl-Lysine [cytosol]
   Genes: SLC15A1 or SLC15A2 Closed in the default model.

3059. Transport of PheTrpLeu, Extracellular
   H+ [extracellular] + Phenylalanyl-Tryptophanyl-Leucine [extracellular] => H+ [cytosol] + Phenylalanyl-Tryptophanyl-Leucine [cytosol]
   Genes: SLC15A1 or SLC15A2 Closed in the default model.

3060. Transport of Phetyr, Extracellular
   H+ [extracellular] + Phenylalanyl-Tyrosine [extracellular] => H+ [cytosol] + Phenylalanyl-Tyrosine [cytosol]
   Genes: SLC15A1 or SLC15A2 Closed in the default model.

3061. Transport of PhetyrGln, Extracellular
   H+ [extracellular] + Phenylalanyl-Tyrosinyl-Glutamine [extracellular] => H+ [cytosol] + Phenylalanyl-Tyrosinyl-Glutamine [cytosol]
   Genes: SLC15A1 or SLC15A2 Closed in the default model.

3062. Transport of PhetyrLys, Extracellular
   H+ [extracellular] + Phenylalanyl-Tyrosinyl-Lysine [extracellular] => H+ [cytosol] + Phenylalanyl-Tyrosinyl-Lysine [cytosol]
   Genes: SLC15A1 or SLC15A2 Closed in the default model.

3063. Transport of ProArgAsp, Extracellular
   H+ [extracellular] + Prolyl-Arginyl-Aspartate [extracellular] => H+ [cytosol] + Prolyl-Arginyl-Aspartate [cytosol]
   Genes: SLC15A1 or SLC15A2 Closed in the default model.

3064. Transport of ProArgCys, Extracellular
   H+ [extracellular] + Prolyl-Arginyl-Cysteine [extracellular] => H+ [cytosol] + Prolyl-Arginyl-Cysteine [cytosol]
   Genes: SLC15A1 or SLC15A2 Closed in the default model.

3065. Transport of ProAsnCys, Extracellular
   H+ [extracellular] + Prolyl-Asparaginyl-Cysteine [extracellular] => H+ [cytosol] + Prolyl-Asparaginyl-Cysteine [cytosol]
   Genes: SLC15A1 or SLC15A2 Closed in the default model.

3066. Transport of ProCys, Extracellular
   H+ [extracellular] + Prolyl-Cysteine [extracellular] => H+ [cytosol] + Prolyl-Cysteine [cytosol]
   Genes: SLC15A1 or SLC15A2 Closed in the default model.

3067. Transport of ProGlnPro, Extracellular
   H+ [extracellular] + Prolyl-Glutaminyl-Proline [extracellular] => H+ [cytosol] + Prolyl-Glutaminyl-Proline [cytosol]
   Genes: SLC15A1 or SLC15A2 Closed in the default model.

3068. Transport of ProGluLys, Extracellular
   H+ [extracellular] + Prolyl-Glutamatsyl-Lysine [extracellular] => H+ [cytosol] + Prolyl-Glutamatsyl-Lysine [cytosol]
   Genes: SLC15A1 or SLC15A2 Closed in the default model.

3069. Transport of ProHis, Extracellular
   H+ [extracellular] + Prolyl-Histidine [extracellular] => H+ [cytosol] + Prolyl-Histidine [cytosol]
   Genes: SLC15A1 or SLC15A2 Closed in the default model.

3070. Transport of ProHistyr, Extracellular
   H+ [extracellular] + Prolyl-Histidyl-Tyrosine [extracellular] => H+ [cytosol] + Prolyl-Histidyl-Tyrosine [cytosol]
   Genes: SLC15A1 or SLC15A2 Closed in the default model.

3071. Transport of ProLeuArg, Extracellular
   H+ [extracellular] + Prolyl-Leucyl-Arginine [extracellular] => H+ [cytosol] + Prolyl-Leucyl-Arginine [cytosol]
   Genes: SLC15A1 or SLC15A2 Closed in the default model.

3072. Transport of ProLysPro, Extracellular
   H+ [extracellular] + Prolyl-Lysyl-Proline [extracellular] => H+ [cytosol] + Prolyl-Lysyl-Proline [cytosol]
   Genes: SLC15A1 or SLC15A2 Closed in the default model.

3073. Transport of ProPhe, Extracellular
   H+ [extracellular] + Prolyl-Phenylalanine [extracellular] => H+ [cytosol] + Prolyl-Phenylalanine [cytosol]
   Genes: SLC15A1 or SLC15A2 Closed in the default model.

3074. Transport of ProProArg, Extracellular
   H+ [extracellular] + Prolyl-Prolyl-Arginine [extracellular] => H+ [cytosol] + Prolyl-Prolyl-Arginine [cytosol]
   Genes: SLC15A1 or SLC15A2 Closed in the default model.

3075. Transport of ProProPro, Extracellular
   H+ [extracellular] + Prolyl-Prolyl-Proline [extracellular] => H+ [cytosol] + Prolyl-Prolyl-Proline [cytosol]
   Genes: SLC15A1 or SLC15A2 Closed in the default model.

3076. Transport of ProTrpLys, Extracellular
   H+ [extracellular] + Prolyl-Tryptophanyl-Lysine [extracellular] => H+ [cytosol] + Prolyl-Tryptophanyl-Lysine [cytosol]
   Genes: SLC15A1 or SLC15A2 Closed in the default model.

3077. Transport of ProTrpThr, Extracellular
   H+ [extracellular] + Prolyl-Tryptophanyl-Threonine [extracellular] => H+ [cytosol] + Prolyl-Tryptophanyl-Threonine [cytosol]
   Genes: SLC15A1 or SLC15A2 Closed in the default model.

3078. Transport of ProValGln, Extracellular
   H+ [extracellular] + Prolyl-Valyl-Glutamine [extracellular] => H+ [cytosol] + Prolyl-Valyl-Glutamine [cytosol]
   Genes: SLC15A1 or SLC15A2 Closed in the default model.

3079. Transport of SerArgAla, Extracellular
   H+ [extracellular] + Seryl-Arginyl-Alanine [extracellular] => H+ [cytosol] + Seryl-Arginyl-Alanine [cytosol]
   Genes: SLC15A1 or SLC15A2 Closed in the default model.

3080. Transport of SerArgTrp, Extracellular
   H+ [extracellular] + Seryl-Arginyl-Tryptophan [extracellular] => H+ [cytosol] + Seryl-Arginyl-Tryptophan [cytosol]
   Genes: SLC15A1 or SLC15A2 Closed in the default model.

3081. Transport of SerCysArg, Extracellular
   H+ [extracellular] + Seryl-Cysteinyl-Arginine [extracellular] => H+ [cytosol] + Seryl-Cysteinyl-Arginine [cytosol]
   Genes: SLC15A1 or SLC15A2 Closed in the default model.

3082. Transport of SerGlyGlu, Extracellular
   H+ [extracellular] + Seryl-Glycyl-Glutamate [extracellular] => H+ [cytosol] + Seryl-Glycyl-Glutamate [cytosol]
   Genes: SLC15A1 or SLC15A2 Closed in the default model.

3083. Transport of SerLysHis, Extracellular
   H+ [extracellular] + Seryl-Lysyl-Histidine [extracellular] => H+ [cytosol] + Seryl-Lysyl-Histidine [cytosol]
   Genes: SLC15A1 or SLC15A2 Closed in the default model.

3084. Transport of SerPheLys, Extracellular
   H+ [extracellular] + Seryl-Phenylalanyl-Lysine [extracellular] => H+ [cytosol] + Seryl-Phenylalanyl-Lysine [cytosol]
   Genes: SLC15A1 or SLC15A2 Closed in the default model.

3085. Transport of SerTrpHis, Extracellular
   H+ [extracellular] + Seryl-Tryptophanyl-Histidine [extracellular] => H+ [cytosol] + Seryl-Tryptophanyl-Histidine [cytosol]
   Genes: SLC15A1 or SLC15A2 Closed in the default model.

3086. Transport of ThrArgtyr, Extracellular
   H+ [extracellular] + Threonyl-Arginyl-Tyrosine [extracellular] => H+ [cytosol] + Threonyl-Arginyl-Tyrosine [cytosol]
   Genes: SLC15A1 or SLC15A2 Closed in the default model.

3087. Transport of ThrAsntyr, Extracellular
   H+ [extracellular] + Threonyl-Asparaginyl-Tyrosine [extracellular] => H+ [cytosol] + Threonyl-Asparaginyl-Tyrosine [cytosol]
   Genes: SLC15A1 or SLC15A2 Closed in the default model.

3088. Transport of ThrGlnGlu, Extracellular
   H+ [extracellular] + Threonyl-Glutaminyl-Glutamate [extracellular] => H+ [cytosol] + Threonyl-Glutaminyl-Glutamate [cytosol]
   Genes: SLC15A1 or SLC15A2 Closed in the default model.

3089. Transport of ThrGlntyr, Extracellular
   H+ [extracellular] + Threonyl-Glutaminyl-Tyrosine [extracellular] => H+ [cytosol] + Threonyl-Glutaminyl-Tyrosine [cytosol]
   Genes: SLC15A1 or SLC15A2 Closed in the default model.

3090. Transport of ThrHisHis, Extracellular
   H+ [extracellular] + Threonyl-Histidinyl-Histidine [extracellular] => H+ [cytosol] + Threonyl-Histidinyl-Histidine [cytosol]
   Genes: SLC15A1 or SLC15A2 Closed in the default model.

3091. Transport of ThrIleArg, Extracellular
   H+ [extracellular] + Threonyl-Isoleucyl-Arginine [extracellular] => H+ [cytosol] + Threonyl-Isoleucyl-Arginine [cytosol]
   Genes: SLC15A1 or SLC15A2 Closed in the default model.

3092. Transport of ThrMetArg, Extracellular
   H+ [extracellular] + Threonyl-Methionyl-Arginine [extracellular] => H+ [cytosol] + Threonyl-Methionyl-Arginine [cytosol]
   Genes: SLC15A1 or SLC15A2 Closed in the default model.

3093. Transport of ThrPheArg, Extracellular
   H+ [extracellular] + Threonyl-Phenylalanyl-Arginine [extracellular] => H+ [cytosol] + Threonyl-Phenylalanyl-Arginine [cytosol]
   Genes: SLC15A1 or SLC15A2 Closed in the default model.

3094. Transport of ThrSerArg, Extracellular
   H+ [extracellular] + Threonyl-Seryl-Arginine [extracellular] => H+ [cytosol] + Threonyl-Seryl-Arginine [cytosol]
   Genes: SLC15A1 or SLC15A2 Closed in the default model.

3095. Transport of ThrThrArg, Extracellular
   H+ [extracellular] + Threonyl-Threonyl-Arginine [extracellular] => H+ [cytosol] + Threonyl-Threonyl-Arginine [cytosol]
   Genes: SLC15A1 or SLC15A2 Closed in the default model.

3096. Transport of ThrtyrMet, Extracellular
   H+ [extracellular] + Threonyl-Tyrosyl-Methionine [extracellular] => H+ [cytosol] + Threonyl-Tyrosyl-Methionine [cytosol]
   Genes: SLC15A1 or SLC15A2 Closed in the default model.

3097. Transport of TrpAlaPro, Extracellular
   H+ [extracellular] + Tryptophanyl-Alanyl-Proline [extracellular] => H+ [cytosol] + Tryptophanyl-Alanyl-Proline [cytosol]
   Genes: SLC15A1 or SLC15A2 Closed in the default model.

3098. Transport of TrpArgAla, Extracellular
   H+ [extracellular] + Tryptophanyl-Arginyl-Alanine [extracellular] => H+ [cytosol] + Tryptophanyl-Arginyl-Alanine [cytosol]
   Genes: SLC15A1 or SLC15A2 Closed in the default model.

3099. Transport of TrpAspAsp, Extracellular
   H+ [extracellular] + Tryptophanyl-Aspartyl-Aspartate [extracellular] => H+ [cytosol] + Tryptophanyl-Aspartyl-Aspartate [cytosol]
   Genes: SLC15A1 or SLC15A2 Closed in the default model.

3100. Transport of TrpGlnGln, Extracellular
   H+ [extracellular] + Tryptophanyl-Glutaminyl-Glutamine [extracellular] => H+ [cytosol] + Tryptophanyl-Glutaminyl-Glutamine [cytosol]
   Genes: SLC15A1 or SLC15A2 Closed in the default model.

3101. Transport of TrpGluGly, Extracellular
   H+ [extracellular] + Tryptophanyl-Glutamyl-Glycine [extracellular] => H+ [cytosol] + Tryptophanyl-Glutamyl-Glycine [cytosol]
   Genes: SLC15A1 or SLC15A2 Closed in the default model.

3102. Transport of TrpGluLeu, Extracellular
   H+ [extracellular] + Tryptophanyl-Glutamyl-Leucine [extracellular] => H+ [cytosol] + Tryptophanyl-Glutamyl-Leucine [cytosol]
   Genes: SLC15A1 or SLC15A2 Closed in the default model.

3103. Transport of TrpGluPro, Extracellular
   H+ [extracellular] + Tryptophanyl-Glutamyl-Proline [extracellular] => H+ [cytosol] + Tryptophanyl-Glutamyl-Proline [cytosol]
   Genes: SLC15A1 or SLC15A2 Closed in the default model.

3104. Transport of TrpGlutyr, Extracellular
   H+ [extracellular] + Tryptophanyl-Glutamyl-Tyrosine [extracellular] => H+ [cytosol] + Tryptophanyl-Glutamyl-Tyrosine [cytosol]
   Genes: SLC15A1 or SLC15A2 Closed in the default model.

3105. Transport of TrpGlyLeu, Extracellular
   H+ [extracellular] + Tryptophanyl-Glycyl-Leucine [extracellular] => H+ [cytosol] + Tryptophanyl-Glycyl-Leucine [cytosol]
   Genes: SLC15A1 or SLC15A2 Closed in the default model.

3106. Transport of TrpGlyPhe, Extracellular
   H+ [extracellular] + Tryptophanyl-Glycyl-Phenylalanine [extracellular] => H+ [cytosol] + Tryptophanyl-Glycyl-Phenylalanine [cytosol]
   Genes: SLC15A1 or SLC15A2 Closed in the default model.

3107. Transport of TrpGlyVal, Extracellular
   H+ [extracellular] + Tryptophanyl-Glycyl-Valine [extracellular] => H+ [cytosol] + Tryptophanyl-Glycyl-Valine [cytosol]
   Genes: SLC15A1 or SLC15A2 Closed in the default model.

3108. Transport of TrpHisMet, Extracellular
   H+ [extracellular] + Tryptophanyl-Histidyl-Methionine [extracellular] => H+ [cytosol] + Tryptophanyl-Histidyl-Methionine [cytosol]
   Genes: SLC15A1 or SLC15A2 Closed in the default model.

3109. Transport of TrpIleLys, Extracellular
   H+ [extracellular] + Tryptophanyl-Isoleucyl-Lysine [extracellular] => H+ [cytosol] + Tryptophanyl-Isoleucyl-Lysine [cytosol]
   Genes: SLC15A1 or SLC15A2 Closed in the default model.

3110. Transport of TrpIleTrp, Extracellular
   H+ [extracellular] + Tryptophanyl-Isoleucyl-Tryptophan [extracellular] => H+ [cytosol] + Tryptophanyl-Isoleucyl-Tryptophan [cytosol]
   Genes: SLC15A1 or SLC15A2 Closed in the default model.

3111. Transport of TrpLeuVal, Extracellular
   H+ [extracellular] + Tryptophanyl-Leucyl-Valine [extracellular] => H+ [cytosol] + Tryptophanyl-Leucyl-Valine [cytosol]
   Genes: SLC15A1 or SLC15A2 Closed in the default model.

3112. Transport of TrpLys, Extracellular
   H+ [extracellular] + Tryptophanyl-Lysine [extracellular] => H+ [cytosol] + Tryptophanyl-Lysine [cytosol]
   Genes: SLC15A1 or SLC15A2 Closed in the default model.

3113. Transport of TrpMetArg, Extracellular
   H+ [extracellular] + Tryptophanyl-Methionyl-Arginine [extracellular] => H+ [cytosol] + Tryptophanyl-Methionyl-Arginine [cytosol]
   Genes: SLC15A1 or SLC15A2 Closed in the default model.

3114. Transport of TrpMetVal, Extracellular
   H+ [extracellular] + Tryptophanyl-Methionyl-Valine [extracellular] => H+ [cytosol] + Tryptophanyl-Methionyl-Valine [cytosol]
   Genes: SLC15A1 or SLC15A2 Closed in the default model.

3115. Transport of TrpPhe, Extracellular
   H+ [extracellular] + Tryptophanyl-Phenylalanine [extracellular] => H+ [cytosol] + Tryptophanyl-Phenylalanine [cytosol]
   Genes: SLC15A1 or SLC15A2 Closed in the default model.

3116. Transport of TrpProGly, Extracellular
   H+ [extracellular] + Tryptophanyl-Prolyl-Glycine [extracellular] => H+ [cytosol] + Tryptophanyl-Prolyl-Glycine [cytosol]
   Genes: SLC15A1 or SLC15A2 Closed in the default model.

3117. Transport of TrpProLeu, Extracellular
   H+ [extracellular] + Tryptophanyl-Prolyl-Leucine [extracellular] => H+ [cytosol] + Tryptophanyl-Prolyl-Leucine [cytosol]
   Genes: SLC15A1 or SLC15A2 Closed in the default model.

3118. Transport of TrpProVal, Extracellular
   H+ [extracellular] + Tryptophanyl-Prolyl-Valine [extracellular] => H+ [cytosol] + Tryptophanyl-Prolyl-Valine [cytosol]
   Genes: SLC15A1 or SLC15A2 Closed in the default model.

3119. Transport of TrpSertyr, Extracellular
   H+ [extracellular] + Tryptophanyl-Seryl-Tyrosine [extracellular] => H+ [cytosol] + Tryptophanyl-Seryl-Tyrosine [cytosol]
   Genes: SLC15A1 or SLC15A2 Closed in the default model.

3120. Transport of TrpThrGlu, Extracellular
   H+ [extracellular] + Tryptophanyl-Threonyl-Glutamate [extracellular] => H+ [cytosol] + Tryptophanyl-Threonyl-Glutamate [cytosol]
   Genes: SLC15A1 or SLC15A2 Closed in the default model.

3121. Transport of TrpThrIle, Extracellular
   H+ [extracellular] + Tryptophanyl-Threonyl-Isoleucine [extracellular] => H+ [cytosol] + Tryptophanyl-Threonyl-Isoleucine [cytosol]
   Genes: SLC15A1 or SLC15A2 Closed in the default model.

3122. Transport of TrpThrtyr, Extracellular
   H+ [extracellular] + Tryptophanyl-Threonyl-Tyrosine [extracellular] => H+ [cytosol] + Tryptophanyl-Threonyl-Tyrosine [cytosol]
   Genes: SLC15A1 or SLC15A2 Closed in the default model.

3123. Transport of TrptyrGln, Extracellular
   H+ [extracellular] + Tryptophanyl-Tyrosyl-Glutamine [extracellular] => H+ [cytosol] + Tryptophanyl-Tyrosyl-Glutamine [cytosol]
   Genes: SLC15A1 or SLC15A2 Closed in the default model.

3124. Transport of Trptyrtyr, Extracellular
   H+ [extracellular] + Tryptophanyl-Tyrosyl-Tyrosine [extracellular] => H+ [cytosol] + Tryptophanyl-Tyrosyl-Tyrosine [cytosol]
   Genes: SLC15A1 or SLC15A2 Closed in the default model.

3125. Transport of TrpValAsp, Extracellular
   H+ [extracellular] + Tryptophanyl-Valyl-Aspartate [extracellular] => H+ [cytosol] + Tryptophanyl-Valyl-Aspartate [cytosol]
   Genes: SLC15A1 or SLC15A2 Closed in the default model.

3126. Transport of TyrAla, Extracellular
   H+ [extracellular] + Tyrosyl-Alanine [extracellular] => H+ [cytosol] + Tyrosyl-Alanine [cytosol]
   Genes: SLC15A1 or SLC15A2 Closed in the default model.

3127. Transport of TyrAlaPhe, Extracellular
   H+ [extracellular] + Tyrosyl-Alaninyl-Phenylalanine [extracellular] => H+ [cytosol] + Tyrosyl-Alaninyl-Phenylalanine [cytosol]
   Genes: SLC15A1 or SLC15A2 Closed in the default model.

3128. Transport of TyrArgGlu, Extracellular
   H+ [extracellular] + Tyrosyl-Arginyl-Glutamate [extracellular] => H+ [cytosol] + Tyrosyl-Arginyl-Glutamate [cytosol]
   Genes: SLC15A1 or SLC15A2 Closed in the default model.

3129. Transport of TyrArgSer, Extracellular
   H+ [extracellular] + Tyrosyl-Arginyl-Serine [extracellular] => H+ [cytosol] + Tyrosyl-Arginyl-Serine [cytosol]
   Genes: SLC15A1 or SLC15A2 Closed in the default model.

3130. Transport of TyrAspArg, Extracellular
   H+ [extracellular] + Tyrosyl-Aspartyl-Arginine [extracellular] => H+ [cytosol] + Tyrosyl-Aspartyl-Arginine [cytosol]
   Genes: SLC15A1 or SLC15A2 Closed in the default model.

3131. Transport of TyrCysGly, Extracellular
   H+ [extracellular] + Tyrosyl-Cysteinyl-Glycine [extracellular] => H+ [cytosol] + Tyrosyl-Cysteinyl-Glycine [cytosol]
   Genes: SLC15A1 or SLC15A2 Closed in the default model.

3132. Transport of TyrCysThr, Extracellular
   H+ [extracellular] + Tyrosyl-Cysteinyl-Threonine [extracellular] => H+ [cytosol] + Tyrosyl-Cysteinyl-Threonine [cytosol]
   Genes: SLC15A1 or SLC15A2 Closed in the default model.

3133. Transport of TyrGlu, Extracellular
   H+ [extracellular] + Tyrosyl-Glutamate [extracellular] => H+ [cytosol] + Tyrosyl-Glutamate [cytosol]
   Genes: SLC15A1 or SLC15A2 Closed in the default model.

3134. Transport of TyrLeuArg, Extracellular
   H+ [extracellular] + Tyrosyl-Leucyl-Arginine [extracellular] => H+ [cytosol] + Tyrosyl-Leucyl-Arginine [cytosol]
   Genes: SLC15A1 or SLC15A2 Closed in the default model.

3135. Transport of TyrPhetyr, Extracellular
   H+ [extracellular] + Tyrosyl-Phenylalanyl-Tyrosine [extracellular] => H+ [cytosol] + Tyrosyl-Phenylalanyl-Tyrosine [cytosol]
   Genes: SLC15A1 or SLC15A2 Closed in the default model.

3136. Transport of TyrThr, Extracellular
   H+ [extracellular] + Tyrosyl-Threonine [extracellular] => H+ [cytosol] + Tyrosyl-Threonine [cytosol]
   Genes: SLC15A1 or SLC15A2 Closed in the default model.

3137. Transport of TyrTrpPhe, Extracellular
   H+ [extracellular] + Tyrosyl-Tryptophanyl-Phenylalanine [extracellular] => H+ [cytosol] + Tyrosyl-Tryptophanyl-Phenylalanine [cytosol]
   Genes: SLC15A1 or SLC15A2 Closed in the default model.

3138. Transport of Tyrtyr, Extracellular
   H+ [extracellular] + Tyrosyl-Tyrosine [extracellular] => H+ [cytosol] + Tyrosyl-Tyrosine [cytosol]
   Genes: SLC15A1 or SLC15A2 Closed in the default model.

3139. Transport of TyrValMet, Extracellular
   H+ [extracellular] + Tyrosyl-Valyl-Methionine [extracellular] => H+ [cytosol] + Tyrosyl-Valyl-Methionine [cytosol]
   Genes: SLC15A1 or SLC15A2 Closed in the default model.

3140. Transport of ValArgGly, Extracellular
   H+ [extracellular] + Valyl-Arginyl-Glycine [extracellular] => H+ [cytosol] + Valyl-Arginyl-Glycine [cytosol]
   Genes: SLC15A1 or SLC15A2 Closed in the default model.

3141. Transport of ValHisAsn, Extracellular
   H+ [extracellular] + Valyl-Histidyl-Asparagine [extracellular] => H+ [cytosol] + Valyl-Histidyl-Asparagine [cytosol]
   Genes: SLC15A1 or SLC15A2 Closed in the default model.

3142. Transport of ValLeuPhe, Extracellular
   H+ [extracellular] + Valyl-Leucyl-Phenylalanine [extracellular] => H+ [cytosol] + Valyl-Leucyl-Phenylalanine [cytosol]
   Genes: SLC15A1 or SLC15A2 Closed in the default model.

3143. Transport of ValLystyr, Extracellular
   H+ [extracellular] + Valyl-Lysyl-Tyrosine [extracellular] => H+ [cytosol] + Valyl-Lysyl-Tyrosine [cytosol]
   Genes: SLC15A1 or SLC15A2 Closed in the default model.

3144. Transport of ValPheArg, Extracellular
   H+ [extracellular] + Valyl-Phenylalanyl-Arginine [extracellular] => H+ [cytosol] + Valyl-Phenylalanyl-Arginine [cytosol]
   Genes: SLC15A1 or SLC15A2 Closed in the default model.

3145. Transport of ValProTrp, Extracellular
   H+ [extracellular] + Valyl-Prolyl-Tryptophan [extracellular] => H+ [cytosol] + Valyl-Prolyl-Tryptophan [cytosol]
   Genes: SLC15A1 or SLC15A2 Closed in the default model.

3146. Transport of ValSerArg, Extracellular
   H+ [extracellular] + Valyl-Seryl-Arginine [extracellular] => H+ [cytosol] + Valyl-Seryl-Arginine [cytosol]
   Genes: SLC15A1 or SLC15A2 Closed in the default model.

3147. Transport of ValTrpPhe, Extracellular
   H+ [extracellular] + Valyl-Tryptophanyl-Phenylalanine [extracellular] => H+ [cytosol] + Valyl-Tryptophanyl-Phenylalanine [cytosol]
   Genes: SLC15A1 or SLC15A2 Closed in the default model.

3148. Transport of ValTrpVal, Extracellular
   H+ [extracellular] + Valyl-Tryptophanyl-Valine [extracellular] => H+ [cytosol] + Valyl-Tryptophanyl-Valine [cytosol]
   Genes: SLC15A1 or SLC15A2 Closed in the default model.

3149. Transport of ValVal, Extracellular
   H+ [extracellular] + Valyl-Valine [extracellular] => H+ [cytosol] + Valyl-Valine [cytosol]
   Genes: SLC15A1 or SLC15A2 Closed in the default model.

3150. Transport of TrpGlyAsp, Extracellular
   H+ [extracellular] + Tryptophanyl-Glycyl-Aspartate [extracellular] => H+ [cytosol] + Tryptophanyl-Glycyl-Aspartate [cytosol]
   Genes: SLC15A1 or SLC15A2 Closed in the default model.

3151. Transport of 1-Gamma-Linolenoyl-Cholesterol, Cholesterol-Ester (18:3, Delta 6, 9, 12)
   1-Gamma-Linolenoyl-Cholesterol, Cholesterol-Ester (18:3, Delta 6, 9, 12) [extracellular] => 1-Gamma-Linolenoyl-Cholesterol, Cholesterol-Ester (18:3, Delta 6, 9, 12) [cytosol] Closed in the default model.

3152. Intracellular Transport of 1-Gamma-Linolenoyl-Cholesterol, Cholesterol-Ester (18:3, Delta 6, 9, 12)
   1-Gamma-Linolenoyl-Cholesterol, Cholesterol-Ester (18:3, Delta 6, 9, 12) [cytosol] => 1-Gamma-Linolenoyl-Cholesterol, Cholesterol-Ester (18:3, Delta 6, 9, 12) [lysosome] Closed in the default model.

3153. Transport of 1-Gamma-Linolenoyl-Cholesterol, Cholesterol-Ester (18:2, Delta 9, 12)
   1-Linoleoyl-Cholesterol, Cholesterol-Ester (18:2, Delta 9, 12) [extracellular] => 1-Linoleoyl-Cholesterol, Cholesterol-Ester (18:2, Delta 9, 12) [cytosol] Closed in the default model.

3154. Intracellular Transport of 1-Linoleoyl-Cholesterol, Cholesterol-Ester (18:2, Delta 9, 12)
   1-Linoleoyl-Cholesterol, Cholesterol-Ester (18:2, Delta 9, 12) [cytosol] => 1-Linoleoyl-Cholesterol, Cholesterol-Ester (18:2, Delta 9, 12) [lysosome] Closed in the default model.

3155. Transport of 1-Vaccenoyl-Cholesterol, Cholesterol-Ester (18:1, Delta 11)
   1-Vaccenoyl-Cholesterol, Cholesterol-Ester (18:1, Delta 11) [extracellular] => 1-Vaccenoyl-Cholesterol, Cholesterol-Ester (18:1, Delta 11) [cytosol] Closed in the default model.

3156. Intracellular Transport of 1-Vaccenoyl-Cholesterol, Cholesterol-Ester (18:1, Delta 11)
   1-Vaccenoyl-Cholesterol, Cholesterol-Ester (18:1, Delta 11) [cytosol] => 1-Vaccenoyl-Cholesterol, Cholesterol-Ester (18:1, Delta 11) [lysosome] Closed in the default model.

3157. Transport of 1-Timnodnoyl-Cholesterol, Cholesterol-Ester (20:5, Delta 5, 8, 11, 14, 17)
   1-Timnodnoyl-Cholesterol, Cholesterol-Ester (20:5, Delta 5,8,11,14,17) [extracellular] => 1-Timnodnoyl-Cholesterol, Cholesterol-Ester (20:5, Delta 5,8,11,14,17) [cytosol] Closed in the default model.

3158. Intracellular Transport of 1-Timnodnoyl-Cholesterol, Cholesterol-Ester (20:5, Delta 5, 8, 11, 14, 17)
   1-Timnodnoyl-Cholesterol, Cholesterol-Ester (20:5, Delta 5,8,11,14,17) [cytosol] => 1-Timnodnoyl-Cholesterol, Cholesterol-Ester (20:5, Delta 5,8,11,14,17) [lysosome] Closed in the default model.

3159. Transport of Cholesteryl Arachidonate, Cholesterol-Ester (20:4, Delta 5, 8, 11, 14)
   Cholesteryl Arachidonate, Cholesterol-Ester (20:4, Delta 5,8,11,14) [extracellular] => Cholesteryl Arachidonate, Cholesterol-Ester (20:4, Delta 5,8,11,14) [cytosol] Closed in the default model.

3160. Intracellular Transport of Cholesteryl Arachidonate, Cholesterol-Ester (20:4, Delta 5, 8, 11, 14)
   Cholesteryl Arachidonate, Cholesterol-Ester (20:4, Delta 5,8,11,14) [cytosol] => Cholesteryl Arachidonate, Cholesterol-Ester (20:4, Delta 5,8,11,14) [lysosome] Closed in the default model.

3161. Transport of Cholesteryl Docosahexanoate, Cholesterol-Ester (22:6, Delta 4, 7, 10, 13, 16, 19)
   Cholesteryl Docosahexanoate, Cholesterol-Ester (22:6, Delta 4,7,10,13,16,19) [extracellular] => Cholesteryl Docosahexanoate, Cholesterol-Ester (22:6, Delta 4,7,10,13,16,19) [cytosol] Closed in the default model.

3162. Intracellular Transport of Cholesteryl Docosahexanoate, Cholesterol-Ester (22:6, Delta 4, 7, 10, 13, 16, 19)
   Cholesteryl Docosahexanoate, Cholesterol-Ester (22:6, Delta 4,7,10,13,16,19) [cytosol] => Cholesteryl Docosahexanoate, Cholesterol-Ester (22:6, Delta 4,7,10,13,16,19) [lysosome] Closed in the default model.

3163. Transport of 3-Hydroxy Butyryl Carnitine
   3-Hydroxy Butyryl Carnitine [extracellular] <=> 3-Hydroxy Butyryl Carnitine [cytosol]

3164. Transport of 3-Hydroxydodecanoylcarnitine
   3-Hydroxydodecanoylcarnitine [extracellular] <=> 3-Hydroxydodecanoylcarnitine [cytosol]

3165. Transport of 3-Hydroxydecanoylcarnitine
   3-Hydroxydecanoylcarnitine [extracellular] <=> 3-Hydroxydecanoylcarnitine [cytosol]

3166. Transport of 3-Hydroxyhexadecenoylcarnitine
   3-Hydroxyhexadecenoylcarnitine [extracellular] <=> 3-Hydroxyhexadecenoylcarnitine [cytosol]

3167. Transport of 3-Hydroxyhexadecanoylcarnitine
   3-Hydroxyhexadecanoylcarnitine [extracellular] <=> 3-Hydroxyhexadecanoylcarnitine [cytosol]

3168. Transport of 3-Hydroxy-Isovaleryl Carnitine
   3-Hydroxy-Isovaleryl Carnitine [extracellular] <=> 3-Hydroxy-Isovaleryl Carnitine [cytosol]

3169. Transport of 3-Hydroxyoctadecadienoylcarnitine
   3-Hydroxyoctadecadienoylcarnitine [extracellular] <=> 3-Hydroxyoctadecadienoylcarnitine [cytosol]

3170. Transport of 3-Hydroxyoctadecanoyl Carnitine
   3-Hydroxyoctadecanoyl Carnitine [extracellular] <=> 3-Hydroxyoctadecanoyl Carnitine [cytosol]

3171. Transport of 3-Hydroxy-Octadecenoyl Carnitine
   3-Hydroxy-Octadecenoyl Carnitine [extracellular] => 3-Hydroxy-Octadecenoyl Carnitine [cytosol] Closed in the default model.

3172. Transport of 3-Hydroxy-Tetradecanoyl Carnitine
   3-Hydroxy-Tetradecanoyl Carnitine [extracellular] <=> 3-Hydroxy-Tetradecanoyl Carnitine [cytosol]

3173. Transport of 3-Hydroxy Tetradecenoyl-7-Carnitine
   3-Hydroxy Tetradecenoyl-7-Carnitine [extracellular] <=> 3-Hydroxy Tetradecenoyl-7-Carnitine [cytosol]

3174. Transport of 3-Hydroxy Trans7, 10-Hexadecadienoyl Carnitine
   3-Hydroxy Trans7,10-Hexadecadienoyl Carnitine [extracellular] <=> 3-Hydroxy Trans7,10-Hexadecadienoyl Carnitine [cytosol]

3175. Transport of 3-Hydroxy Trans5, 8Tetradecadienoyl Carnitine
   3-Hydroxy Trans5,8Tetradecadienoyl Carnitine [extracellular] <=> 3-Hydroxy Trans5,8Tetradecadienoyl Carnitine [cytosol]

3176. Transport of Decenoyl Carnitine
   Decenoyl Carnitine [extracellular] => Decenoyl Carnitine [cytosol] Closed in the default model.

3177. Transport of Decanoyl Carnitine
   Decanoyl Carnitine [extracellular] => Decanoyl Carnitine [cytosol] Closed in the default model.

3178. Transport of Sebacoyl Carnitine
   Sebacoyl Carnitine [extracellular] <=> Sebacoyl Carnitine [cytosol]

3179. Transport of Dodecanedioyl Carnitine
   Dodecanedioyl Carnitine [extracellular] <=> Dodecanedioyl Carnitine [cytosol]

3180. Transport of Hexadecanedioic Acid Mono-L-Carnitine Ester
   Hexadecanedioic Acid Mono-L-Carnitine Ester [extracellular] <=> Hexadecanedioic Acid Mono-L-Carnitine Ester [cytosol]

3181. Transport of Malonyl Carnitine
   Malonyl Carnitine [extracellular] => Malonyl Carnitine [cytosol] Closed in the default model.

3182. Transport of Succinyl Carnitine
   Succinyl Carnitine [extracellular] => Succinyl Carnitine [cytosol] Closed in the default model.

3183. Transport of Tiglyl Carnitine
   Tiglyl Carnitine [extracellular] <=> Tiglyl Carnitine [cytosol]

3184. Transport of Glutaryl Carnitine
   Glutaryl Carnitine [extracellular] <=> Glutaryl Carnitine [cytosol]

3185. Transport of Adipoyl Carnitine
   Adipoyl Carnitine [extracellular] <=> Adipoyl Carnitine [cytosol]

3186. Transport of Octenoyl Carnitine
   Octenoyl Carnitine [extracellular] => Octenoyl Carnitine [cytosol] Closed in the default model.

3187. Transport of Octanoyl Carnitine
   L-octanoylcarnitine [extracellular] <=> L-octanoylcarnitine [cytosol]

3188. Transport of Suberyl Carnitine
   Suberyl Carnitine [extracellular] <=> Suberyl Carnitine [cytosol]

3189. Transport of Lauroyl Carnitine
   Lauroyl Carnitine [extracellular] => Lauroyl Carnitine [cytosol] Closed in the default model.

3190. Transport of Dodecenoyl Carnitine
   Dodecenoyl Carnitine [extracellular] => Dodecenoyl Carnitine [cytosol] Closed in the default model.

3191. Transport of Decadienoyl Carnitine
   Decadienoyl Carnitine [extracellular] => Decadienoyl Carnitine [cytosol] Closed in the default model.

3192. Transport of Isovaleryl Carnitine
   Isovaleryl Carnitine [extracellular] <=> Isovaleryl Carnitine [cytosol]

3193. Transport of Tetradecadienoyl Carnitine
   Tetradecadienoyl Carnitine [extracellular] => Tetradecadienoyl Carnitine [cytosol] Closed in the default model.

3194. Transport of Tetradecenoyl Carnitine
   Tetradecenoyl Carnitine [extracellular] => Tetradecenoyl Carnitine [cytosol] Closed in the default model.

3195. Intracellular Transport for Benzoyl-Glycine
   hippurate [mitochondria] => hippurate [cytosol] Closed in the default model.

3196. Transport of Hippurate (Benzoylglycine), Extracellular
   hippurate [cytosol] <=> hippurate [extracellular]

3197. Transport of Phenylacetylglycine, Mitochondrial
   phenylacetylglycine [mitochondria] => phenylacetylglycine [cytosol] Closed in the default model.

3198. Transport of phenylacetylglycine
   phenylacetylglycine [cytosol] => phenylacetylglycine [extracellular]
   Evidence: PMID 19072164 Closed in the default model.

3199. Transport of Hexanoate (N-C6:0), Mitochondrial
   Hexanoate (N-C6:0) [mitochondria] => Hexanoate (N-C6:0) [cytosol] Closed in the default model.

3200. Transport of Hexanoate (N-C6:0), Extracellular
   Hexanoate (N-C6:0) [cytosol] => Hexanoate (N-C6:0) [extracellular] Closed in the default model.

3201. Transport of Hexanoate (N-C6:0), Peroxisome
   Hexanoate (N-C6:0) [peroxisome] => Hexanoate (N-C6:0) [cytosol] Closed in the default model.

3202. Intracellular Transport of Pacald
   phenylacetaldehyde [cytosol] => phenylacetaldehyde [mitochondria] Closed in the default model.

3203. Transport of Homocystine
   L-Homocystine [cytosol] <=> L-Homocystine [extracellular]

3204. 3-Methoxytyramine Secretion via Secretory Vesicle (ATP Driven)
   3 3-methoxytyramine [cytosol] + 2 ATP [cytosol] + 2 H2O [cytosol] => 2 ADP [cytosol] + 2 H+ [cytosol] + 2 Pi [cytosol] + 3 3-methoxytyramine [extracellular]
   Evidence: PMID 21749716 Closed in the default model.